Model Exported from COBRA Toolbox (hongzhonglu/yeast_GEM_multi_omics_analysis): Butanoate metabolism
Organism: Saccharomyces cerevisiae S288C
5 reactions and 5 genes.

1. acetaldehyde condensation
   2 acetaldehyde → (R)-acetoin  (cytoplasm)
   Genes: PDC6 or PDC1 or PDC5

2. (R)-Acetoin:NAD+ oxidoreductase
   H+ + NADH + diacetyl → (R)-acetoin + NAD  (cytoplasm)
   Genes: BDH2
   Note: added after new annotation (PR #142) | rxnDirection curated (PR #227)

3. Probable diacetyl reductase [(R)-acetoin forming] 2 (EC 1.1.1.303)
   NAD + (R)-acetoin ⇌ H+ + diacetyl + NADH  (cytoplasm)
   Genes: BDH2
   Note: added after new annotation (PR #142)

4. Acetoacetate:CoA ligase (AMP-forming)
   ATP + coenzyme A + acetoacetate → acetoacetyl-CoA + AMP + diphosphate  (cytoplasm)

5. meso-2,3-butanediol dehydrogenase
   NAD + meso-2,3-butanediol ⇌ H+ + NADH + acetoin  (cytoplasm)
   Genes: BDH2 or BDH1
   Note: New rxns from databases curation (PR #304)